Caffeine metabolism in an organism or community that the file does not name
Subsystem of S45_minglc_871_04-11-2021 (andreas-wagner-uzh/community-assembly-2022), a genome-scale metabolic model of an organism or community that the file does not name. It holds 6 reactions.
The model file names no subsystems; reactions are grouped by the subsystem or pathway that their identifiers have in BiGG, VMH, KEGG or MetaCyc, so a group may be only a fragment of its pathway.

1. rxn07747
   NADH + O2 + H+ + Paraxanthine => H2O + NAD + Formaldehyde + 7-Methylxanthine  (cytosol)

2. S-adenosyl-L-methionine:7-methylxanthine N3-methyltransferase
   S-Adenosyl-L-methionine + 7-Methylxanthine => S-Adenosyl-homocysteine + Theobromine  (cytosol)

3. rxn07751
   NADH + O2 + H+ + Theobromine => H2O + NAD + Formaldehyde + 7-Methylxanthine  (cytosol)

4. rxn07745
   NADH + O2 + H+ + Caffeine => H2O + NAD + Formaldehyde + Theobromine  (cytosol)

5. rxn07749
   NADH + O2 + H+ + Paraxanthine => H2O + NAD + Formaldehyde + 1-Methylxanthine  (cytosol)

6. rxn07759
   NADH + O2 + H+ + 1-Methylxanthine => H2O + NAD + Formaldehyde + xan  (cytosol)